Vitamin B12 metabolism in Acinetobacter baumannii OIFC0162
Subsystem of AGORA2 Acinetobacter baumannii OIFC0162, a genome-scale metabolic model of Acinetobacter baumannii OIFC0162, version 2.01. It holds 13 reactions and 7 genes.

1. Cobinamide adenyltransferase, EC 2.5.1.17
   ATP + Cobinamide + H+ <=> Adenosyl cobinamide + triphosphate(5-)  (cytosol)
   MetaNetX MNXR81868

2. Adenosyl cobinamide kinase, EC 2.7.1.156
   Adenosyl cobinamide + ATP => Adenosyl cobinamide phosphate + ADP + H+  (cytosol)
   Genes: ACIN5162_RS21680
   MetaNetX MNXR81559

3. Adenosyl cobinamide phosphate guanyltransferase, EC 2.7.1.156
   Adenosyl cobinamide phosphate + GTP + H+ => Adenosine-GDP-cobinamide + Diphosphate  (cytosol)
   Genes: 903907.3.3443_35.peg
   MetaNetX MNXR356

4. Adenosylcobalamin 5-phosphate synthase, EC 3.1.3.73
   Adenosine-GDP-cobinamide + N1-(alpha-D-ribosyl)-5,6-dimethylbenzimidazole => Adenosylcobalamin + GMP + H+  (cytosol)
   Genes: 903907.3.3447_38.peg
   MetaNetX MNXR81563

5. Adenosyl cobinamide kinase (GTP), EC 2.7.1.156
   Adenosyl cobinamide + GTP => Adenosyl cobinamide phosphate + GDP + H+  (cytosol)
   Genes: ACIN5162_RS21680
   MetaNetX MNXR85460

6. Oxygen Independent coproporphyrinogen-III oxidase, EC 1.3.99.22
   2 S-Adenosyl-L-methionine + Coproporphyrinogen III => 2 CO2 + 2 5-Deoxyadenosine + 2 L-methionine + Protoporphyrinogen IX  (cytosol)
   MetaNetX MNXR1273

7. protoporphyrinogen oxidase (anaerobic), EC 1.3.3.4
   3 Fumarate + Protoporphyrinogen IX => Protoporphyrin + 3 Succinate  (cytosol)
   MetaNetX MNXR69778

8. cob(I)yrinic acid a,c-diamide adenosyltransferase, EC 2.5.1.17
   ATP + Cob(I)yrinate a,c diamide + H+ => Adenosyl cobyrinate diamide + triphosphate(5-)  (cytosol)
   Genes: 903907.3.1804_30.peg
   MetaNetX MNXR82082

9. alpha-ribazole 5-phosphate phosphatase, EC 3.1.3.-
   N1-(5-Phospho-alpha-D-ribosyl)-5,6-dimethylbenzimidazole + H2O => phosphate + N1-(alpha-D-ribosyl)-5,6-dimethylbenzimidazole  (cytosol)
   Genes: ACIN5162_RS21690
   MetaNetX MNXR4671

10. S adenosyl L methionine uroporphyrinogen III C methyltransferase
   S-Adenosyl-L-methionine + Uroporphyrinogen III <=> S-Adenosyl-L-homocysteine + H+ + Precorrin 1  (cytosol)
   Genes: ACIN5162_RS18645
   MetaNetX MNXR5475

11. S adenosyl L methionine precorrin 1 C methyltransferase
   S-Adenosyl-L-methionine + Precorrin 1 <=> S-Adenosyl-L-homocysteine + dihydrosirohydrochlorin  (cytosol)
   Genes: ACIN5162_RS18645
   MetaNetX MNXR6043

12. sirohydrochlorin dehydrogenase (NAD), EC 1.3.1.76, 2.1.1.107
   dihydrosirohydrochlorin + NAD+ => H+ + NADH + sirohydrochlorin  (cytosol)
   Genes: 903907.3.2817_1_2.peg or 903907.3.2817_1_2.peg
   MetaNetX MNXR69898

13. sirohydrochlorin ferrochelatase, EC 2.1.1.107, 1.3.1.76, 4.99.1.4
   Fe2+ + sirohydrochlorin => 3 H+ + Siroheme  (cytosol)
   Genes: ACIN5162_RS18645
   MetaNetX MNXR69900